Cardiolipin Biosynthesis CL(14:0/i-15:0/i-24:0/i-24:0) (SMP0203577)

Organism: Homo sapiens
Category: Metabolite Pathway / Metabolic

Summary
Cardiolipin (CL) is an important component of the inner mitochondrial membrane where it constitutes about 20% of the total lipid composition. It is essential for the optimal function of numerous enzymes that are involved in mitochondrial energy metabolism (Wikipedia). Cardiolipin biosynthesis occurs mainly in the mitochondria, but there also exists an alternative synthesis route for CDP-diacylglycerol that takes place in the endoplasmic reticulum. This second route may supplement this pathway. All membrane-localized enzymes are coloured dark green in the image. First, dihydroxyacetone phosphate (or glycerone phosphate) from glycolysis is used by the cytosolic enzyme glycerol-3-phosphate dehydrogenase [NAD(+)] to synthesize sn-glycerol 3-phosphate. Second, the mitochondrial outer membrane enzyme glycerol-3-phosphate acyltransferase esterifies an acyl-group to the sn-1 position of sn-glycerol 3-phosphate to form 1-acyl-sn-glycerol 3-phosphate (lysophosphatidic acid or LPA). Third, the enzyme 1-acyl-sn-glycerol-3-phosphate acyltransferase converts LPA into phosphatidic acid (PA or 1,2-diacyl-sn-glycerol 3-phosphate) by esterifying an acyl-group to the sn-2 position of the glycerol backbone. PA is then transferred to the inner mitochondrial membrane to continue cardiolipin synthesis. Fourth, magnesium-dependent phosphatidate cytidylyltransferase catalyzes the conversion of PA into CDP-diacylglycerol. Fifth, CDP-diacylglycerol--glycerol-3-phosphate 3-phosphatidyltransferase synthesizes phosphatidylglycerophosphate (PGP). Sixth, phosphatidylglycerophosphatase and protein-tyrosine phosphatase dephosphorylates PGP to form phosphatidylglycerol (PG). Last, cardiolipin synthase catalyzes the synthesis of cardiolipin by transferring a phosphatidyl group from a second CDP-diacylglycerol to PG. It requires a divalent metal cation cofactor.

Reactions among these elements
1. Dihydroxyacetone phosphate + NADH => Glycerol 3-phosphate + NAD; catalysed by Glycerol-3-phosphate dehydrogenase [NAD(+)], cytoplasmic (GPD1)
2. Tetradecanoyl-CoA  + Glycerol 3-phosphate => Coenzyme A + LysoPA(14:0/0:0); catalysed by Glycerol-3-phosphate acyltransferase (GPAM), glycerol-3-phosphate acyltransferase

Proteins
Glycerol-3-phosphate dehydrogenase [NAD(+)], cytoplasmic (GPD1, P21695); 1-Acyl-sn-glycerol-3-phosphate acyltransferase epsilon (AGPAT5, Q9NUQ2); Phosphatidate cytidylyltransferase 2 (CDS2, O95674); CDP-diacylglycerol--glycerol-3-phosphate 3-phosphatidyltransferase, mitochondrial (PGS1, Q32NB8); Phosphatidylglycerophosphatase and protein-tyrosine phosphatase 1 (PTPMT1, Q8WUK0); Cardiolipin synthase (CRLS1, Q9UJA2); Glycerol-3-phosphate acyltransferase

Genes in the diagram
GPAM

Metabolites
CDP-DG(i-24:0/i-24:0); Coenzyme A; Cytidine monophosphate; Cytidine triphosphate; Dihydroxyacetone phosphate; Glycerol 3-phosphate; Hydrogen Ion; Isopentadecanoyl-CoA; LysoPA(14:0/0:0); NAD; NADH; PA(14:0/i-15:0); PG(16:0/16:0); Phosphate; Pyrophosphate; Tetradecanoyl-CoA ; Water

References
PMID 16678169, PMID 21173190, PMID 22409430, PMID 16460752, PMID 24549054, PMID 7772607, PMID 14702039, PMID 17974005